blankName (bsc-life/mteapy): Eicosanoid metabolism
Organism: Homo sapiens
60 reactions and 42 genes.

1. Arachidonate: oxygen 12-oxidoreductase (MAR08545), EC 1.13.11.-
   arachidonate + O2 -> 12(R)-HPETE  (cytosol)
   Genes: ALOX12B
   KEGG R07038; MetaNetX MNXR95778

2. (13E)-(15S)-11alpha,15-dihydroxy-9-oxoprost-13-enoate:NADP+ 15-oxidoreductase (MAR08546)
   (13E)-11alpha-hydroxy-9,15-dioxoprost-13-enoate + H+ + NADPH <-> NADP+ + prostaglandin E1  (cytosol)
   Genes: DHRS4 or CBR1 or CBR3
   Rhea 11636; KEGG R04552; MetaNetX MNXR96490

3. MAR08547
   H2O + leukotriene C4 <-> glycine + leukotriene F4  (cytosol)
   Rhea 50743, 50740; MetaNetX MNXR101247

4. MAR08552
   H2O + LTD4 <-> glycine + leukotriene E4  (cytosol)
   Rhea 48616; KEGG R05055; MetaNetX MNXR101249

5. MAR08549
   H2O + leukotriene F4 <-> glutamate + leukotriene E4  (cytosol)
   KEGG R05207; MetaNetX MNXR100135

6. (7E,9E,11Z,14Z)-(5S,6S)-5,6-Epoxyicosa-7,9,11,14-tetraenoate:glutathione leukotriene-transferase (epoxide-ring-opening) (MAR08550), EC 4.4.1.20
   GSH + leukotriene A4 -> leukotriene C4  (endoplasmic reticulum)
   Genes: LTC4S
   Rhea 17619, 17617; KEGG R03059; MetaNetX MNXR101248

7. leukotriene-C4 hydrolase (MAR08548), EC 2.3.2.2
   H2O + leukotriene C4 <-> glutamate + LTD4  (endoplasmic reticulum)
   Genes: GGT5 or GGT1 or GGTLC2 or GGT7 or GGTLC1 or GGT6
   Rhea 31563; KEGG R09875; MetaNetX MNXR100134

8. MAR08554, EC 1.14.14.1
   arachidonate + H+ + NADPH + O2 -> 12-hydroxy-arachidonate + H2O + NADP+  (endoplasmic reticulum)
   Genes: CYP2F1
   MetaNetX MNXR102289

9. MAR08555, EC 1.14.14.1
   arachidonate + H+ + NADPH + O2 -> 18-hydroxy-arachidonate + H2O + NADP+  (endoplasmic reticulum)
   Genes: CYP4F8
   MetaNetX MNXR102293

10. MAR08556, EC 1.14.14.1
   arachidonate + H+ + NADPH + O2 -> 10-HETE + H2O + NADP+  (endoplasmic reticulum)
   Genes: CYP4F12
   MetaNetX MNXR102290

11. MAR08557, EC 1.14.99.1
   arachidonate + H+ + NADPH + 2 O2 -> H2O + NADP+ + prostaglandin H2  (cytosol)
   Genes: PTGS2 or PTGS1
   MetaNetX MNXR102588

12. MAR08558, EC 1.14.99.1
   arachidonate + H+ + NADPH + 2 O2 -> H2O + NADP+ + prostaglandin H2  (endoplasmic reticulum)
   Genes: PTGS2 or PTGS1
   MetaNetX MNXR102588

13. (5Z,13E)-(15S)-9alpha,11alpha-epidioxy-15-hydroxyprosta-5,13- dienoate D-isomerase (MAR08559), EC 5.3.99.2
   prostaglandin D2 <-> prostaglandin H2  (endoplasmic reticulum)
   Genes: PTGDS or HPGDS
   Rhea 10603, 10600; KEGG R02266; MetaNetX MNXR102533

14. (5Z,13E)-(15S)-9alpha,11alpha-epidioxy-15-hydroxyprosta-5,13- dienoate E-isomerase (MAR08560), EC 5.3.99.3
   prostaglandin E2 <-> prostaglandin H2  (endoplasmic reticulum)
   Genes: PTGES3 or PTGES2 or PTGES
   Rhea 12896, 12893; KEGG R02265; MetaNetX MNXR102534

15. MAR08561
   20-OH-LTB4 + O2 -> 20-COOH-LTB4 + H+ + H2O  (endoplasmic reticulum)
   MetaNetX MNXR102299

16. Cytochrome P450 Leukotriene B4 (MAR01575)
   20-OH-LTB4 + NADPH + 1.5 O2 -> 20-COOH-LTB4 + 2 H2O + NADP+  (endoplasmic reticulum)
   Evidence: PMID 11160764, 2172735, 3001504
   MetaNetX MNXR102299

17. Phosphatidate Phosphatase (MAR03010), EC 3.1.3.4
   H2O + 1-lyso-2-arachidonoyl-phosphatidate <-> Pi + 2-arachidonoylglycerol  (Golgi apparatus)
   Genes: PLPP3
   Evidence: PMID 11641243
   MetaNetX MNXR103600

18. Phosphatidate Phosphatase (MAR03012), EC 3.1.3.4
   H2O + 1-lyso-2-arachidonoyl-phosphatidate <-> Pi + 2-arachidonoylglycerol  (endoplasmic reticulum)
   Genes: PLPP3
   Evidence: PMID 11641243
   MetaNetX MNXR103600

19. Prostaglandin-Endoperoxide Synthase (MAR03006), EC 1.14.99.1
   O2 + 2-arachidonoylglycerol -> 12-hydroperoxyeicosatetraenoate-glyceryl-ester  (endoplasmic reticulum)
   Genes: PTGS2 or PTGS1
   Evidence: PMID 12244105
   MetaNetX MNXR103599

20. MAR03016
   prostaglandin E2 <-> H2O + prostaglandin A2  (mitochondria)
   Evidence: PMID 10200320, 234423
   Rhea 50539, 50536; MetaNetX MNXR103605

21. Glutathione Transferase (MAR03963), EC 2.5.1.18
   GSH + prostaglandin A2 <-> S-(PGA2)-glutathione  (mitochondria)
   Genes: MGST1 or GSTZ1 or GSTK1
   Evidence: PMID 9755286
   MetaNetX MNXR103959

22. Long-Chain-Fatty-Acid- Coenzyme A Ligase (MAR03801), EC 6.2.1.3
   6,7-dihydro-5-oxo-12-epi-LTB4 + ATP + CoA -> 5-oxo-12(R)-hydroxy-eicosa-(8E,10E,14Z)-trienoyl-CoA + AMP + PPi  (mitochondria)
   Genes: ACSL4 or ACSL3 or ACSL1 or ACSL6 or ACSL5
   Evidence: PMID 9784915
   MetaNetX MNXR103874

23. Long-Chain-Fatty-Acid- Coenzyme A Ligase (MAR03803), EC 6.2.1.3
   6,7-dihydro-5-oxo-12-epi-LTB4 + ATP + CoA -> 5-oxo-12(R)-hydroxy-eicosa-(8E,10E,14Z)-trienoyl-CoA + AMP + PPi  (endoplasmic reticulum)
   Genes: ACSL4 or ACSL3 or SLC27A2 or ACSL1 or ACSL6 or ACSL5
   Evidence: PMID 9784915
   MetaNetX MNXR103874

24. Long-Chain-Fatty-Acid- Coenzyme A Ligase (MAR03805), EC 6.2.1.3
   6,7-dihydro-5-oxo-12-epi-LTB4 + ATP + CoA -> 5-oxo-12(R)-hydroxy-eicosa-(8E,10E,14Z)-trienoyl-CoA + AMP + PPi  (peroxisome)
   Genes: ACSL4 or ACSL3 or SLC27A2 or ACSL1 or ACSL6 or ACSL5
   Evidence: PMID 9784915
   MetaNetX MNXR103874

25. 3-Hydroxyacyl Coenzyme A Dehydrogenase (MAR03808), EC 1.1.1.35
   NAD+ + 3(S),12(R)-dihydroxy-5-oxo-eicosa-(8E,10E,14Z)-trienoyl-CoA <-> H+ + NADH + 3,5-dioxo-12(R)-hydroxy-eicosa-(8E,10E,14Z)-trienoyl-CoA  (cytosol)
   Genes: HSD17B10
   Evidence: PMID 7649996
   MetaNetX MNXR103877

26. Palmitoyl Coenzyme A Hydrolase (MAR03810), EC 3.1.2.2
   H2O + 3-oxo-10(R)-hydroxy-octadeca-(6E,8E,12Z)-trienoyl-CoA <-> 3-oxo-10(R)-hydroxy-octadeca-(6E,8E,12Z)-trienoate + CoA + H+  (cytosol)
   Genes: BAAT or ACOT1 or ACOT6
   Evidence: PMID 11673457
   MetaNetX MNXR103878

27. 3-Hydroxyacyl Coenzyme A Dehydrogenase (MAR03812), EC 1.1.1.35
   NAD+ + 3(S),12(S)-dihydroxy-5-oxo-eicosa-(8E,10E,14Z)-trienoyl-CoA <-> H+ + NADH + 3,5-dioxo-12(S)-hydroxy-eicosa-(8E,10E,14Z)-trienoyl-CoA  (cytosol)
   Genes: HSD17B10
   Evidence: PMID 7649996
   MetaNetX MNXR103879

28. Palmitoyl Coenzyme A Hydrolase (MAR03814), EC 3.1.2.2
   H2O + 3-oxo-10(S)-hydroxy-octadeca-(6E,8E,12Z)-trienoyl-CoA <-> 3-oxo-10(S)-hydroxy-octadeca-(6E,8E,12Z)-trienoate + CoA + H+  (cytosol)
   Genes: BAAT or ACOT1 or ACOT6
   Evidence: PMID 11673457
   MetaNetX MNXR103882

29. MAR03834, EC 1.5.1.29
   prostaglandin J2 <-> delta-12-prostaglandin J2  (mitochondria)
   Evidence: PMID 11786541, 8521498
   MetaNetX MNXR103894

30. Glutathione Transferase (MAR03945), EC 2.5.1.18
   GSH + delta-12-prostaglandin J2 <-> S-(9-deoxy-delta9,12-PGD2)-glutathione  (mitochondria)
   Genes: MGST1 or GSTZ1 or GSTK1
   Evidence: PMID 9755286
   MetaNetX MNXR103952

31. MAR03836
   prostaglandin J2 <-> delta-12-prostaglandin J2  (endoplasmic reticulum)
   Evidence: PMID 11786541, 8521498
   MetaNetX MNXR103894

32. Glutathione Transferase (MAR03961), EC 2.5.1.18
   delta-12-prostaglandin J2 + GSH <-> S-(9-deoxy-delta9,12-PGD2)-glutathione  (endoplasmic reticulum)
   Genes: MGST1 or MGST2 or MGST3
   Evidence: PMID 9755286
   MetaNetX MNXR103952

33. Leukotriene-B4 20-Monooxygenase (MAR03840), EC 1.14.13.30
   10,11-dihydro-12-epi-LTB4 + H+ + NADPH + O2 -> 20-OH-10,11-dihydro-LTB4 + H2O + NADP+  (cytosol)
   Evidence: PMID 8244977, 9862787
   MetaNetX MNXR103902

34. Leukotriene-B4 20-Monooxygenase (MAR03842), EC 1.14.13.30
   H+ + NADPH + O2 + 10,11-dihydro-12-epi-LTB4 -> 20-OH-10,11-dihydro-LTB4 + H2O + NADP+  (endoplasmic reticulum)
   Genes: CYP4F22 or CYP4F2 or CYP4F3
   Evidence: PMID 8244977, 9862787
   MetaNetX MNXR103902

35. Palmitoyl Coenzyme A Hydrolase (MAR03844), EC 3.1.2.2
   H2O + 3(S),10(R)-OH-octadeca-6-trans-4,12-cis-trienoyl-CoA <-> CoA + H+ + 3(S),10(R)-OH-octadeca-6-trans-4,12-cis-trienoate  (cytosol)
   Genes: BAAT or ACOT1 or ACOT6
   Evidence: PMID 11673457
   MetaNetX MNXR103908

36. Long-Chain-Fatty-Acid- Coenzyme A Ligase (MAR03846), EC 6.2.1.3
   10,11-dihydro-12-epi-LTB4 + ATP + CoA -> 10,11-dihydro-LTB4-CoA + AMP + PPi  (mitochondria)
   Genes: ACSL4 or ACSL3 or ACSL1 or ACSL6 or ACSL5
   Evidence: PMID 9784915
   MetaNetX MNXR103911

37. Long-Chain-Fatty-Acid- Coenzyme A Ligase (MAR03872), EC 6.2.1.3
   ATP + CoA + 10,11-dihydro-12-epi-LTB4 -> 10,11-dihydro-LTB4-CoA + AMP + PPi  (endoplasmic reticulum)
   Genes: ACSL4 or ACSL3 or SLC27A2 or ACSL1 or ACSL6 or ACSL5
   Evidence: PMID 9784915
   MetaNetX MNXR103911

38. Long-Chain-Fatty-Acid- Coenzyme A Ligase (MAR03874), EC 6.2.1.3
   10,11-dihydro-12-epi-LTB4 + ATP + CoA -> 10,11-dihydro-LTB4-CoA + AMP + PPi  (peroxisome)
   Genes: ACSL4 or ACSL3 or SLC27A2 or ACSL1 or ACSL6 or ACSL5
   Evidence: PMID 9784915
   MetaNetX MNXR103911

39. 3-Hydroxyacyl Coenzyme A Dehydrogenase (MAR03876), EC 1.1.1.35
   NAD+ + 3(S),5(S),12(R)-trihydroxy-eicosa-8-trans-6,14-cis-trienoyl-CoA <-> H+ + NADH + 3-oxo-5(S),12(R)-dihydroxy-eicosa-8-trans-6,14-cis-trienoyl-CoA  (cytosol)
   Genes: HSD17B10
   Evidence: PMID 11368003, 9862787
   MetaNetX MNXR103913

40. MAR03878
   3 arachidonate + 5 H+ + 5 O2- -> 3 9-peroxy-(5Z,7E,11Z,14Z)-eicosatetraenoate + 4 H2O  (cytosol)
   Evidence: PMID 2123555

41. MAR03880
   3 arachidonate + 5 H+ + 5 O2- -> 3 12-peroxy-(5Z,8Z,10E,14Z)-eicosatetraenoate + 4 H2O  (cytosol)
   Evidence: PMID 2123555

42. MAR03882
   4 arachidonate + 5 O2 -> 4 8-peroxy-(5Z,9E,11Z,14Z)-eicosatetraenoate + 2 H2O  (cytosol)
   Evidence: PMID 2123555

43. MAR03884
   3 arachidonate + 5 H+ + 5 O2- -> 3 11-peroxy-(5Z,8Z,12E,14Z)-eicosatetraenoate + 4 H2O  (cytosol)
   Evidence: PMID 2123555

44. MAR03898, EC 3.1.2.2
   15(S)-HPETE <-> 15(S)-HEPE + H2O  (cytosol)
   Evidence: PMID 11034610
   MetaNetX MNXR103924

45. Arachidonate 5-Lipoxygenase (MAR03900), EC 1.13.11.34
   O2 + (18R)-HEPE -> H2O + 5,6-epoxy,(18R)-HEPE  (nucleus)
   Genes: ALOX5
   Evidence: PMID 11034610
   MetaNetX MNXR103936

46. Glutathione Transferase (MAR03938), EC 2.5.1.18
   GSH + 9-deoxy-delta12-PGD2 <-> S-(9-deoxy-delta12-PGD2)-glutathione  (mitochondria)
   Genes: MGST1 or GSTZ1 or GSTK1
   Evidence: PMID 9755286
   MetaNetX MNXR103950

47. Glutathione Transferase (MAR03942), EC 2.5.1.18
   GSH + prostaglandin J2 <-> S-(PGJ2)-glutathione  (mitochondria)
   Genes: MGST1 or GSTZ1 or GSTK1
   Evidence: PMID 9755286
   MetaNetX MNXR103951

48. Glutathione Transferase (MAR03943), EC 2.5.1.18
   GSH + prostaglandin J2 <-> S-(PGJ2)-glutathione  (endoplasmic reticulum)
   Genes: MGST1 or MGST2 or MGST3
   Evidence: PMID 9755286
   MetaNetX MNXR103951

49. MAR03962, EC 1.13.11.34
   2 H+ + prostaglandin D2 <-> H2O + 9-deoxy-delta12-PGD2  (endoplasmic reticulum)
   Evidence: PMID 9755286
   MetaNetX MNXR103953

50. Glutathione Transferase (MAR03941), EC 2.5.1.18
   GSH + 9-deoxy-delta12-PGD2 <-> S-(9-deoxy-delta12-PGD2)-glutathione  (endoplasmic reticulum)
   Genes: MGST1 or MGST2 or MGST3
   Evidence: PMID 9755286
   MetaNetX MNXR103950

51. Glutathione Transferase (MAR03973), EC 2.5.1.18
   GSH + prostaglandin A2 <-> S-(PGA2)-glutathione  (endoplasmic reticulum)
   Genes: MGST1 or MGST2 or MGST3
   Evidence: PMID 9755286
   MetaNetX MNXR103959

52. Glutathione Transferase (MAR03976), EC 2.5.1.18
   GSH + prostaglandin A1 <-> S-(PGA1)-glutathione  (mitochondria)
   Genes: MGST1 or GSTZ1 or GSTK1
   Evidence: PMID 9755286
   MetaNetX MNXR103961

53. Glutathione Transferase (MAR03978), EC 2.5.1.18
   GSH + prostaglandin A1 <-> S-(PGA1)-glutathione  (endoplasmic reticulum)
   Genes: MGST1 or MGST2 or MGST3
   Evidence: PMID 9755286
   MetaNetX MNXR103961

54. Palmitoyl Coenzyme A Hydrolase (MAR03981), EC 3.1.2.2
   H2O + 18-CoA-18-oxo-dinor-LTB4 <-> CoA + H+ + omega-carboxy-trinor-LTB4  (cytosol)
   Genes: BAAT or ACOT1 or ACOT6
   Evidence: PMID 11673457
   MetaNetX MNXR103963

55. 3-Hydroxyacyl Coenzyme A Dehydrogenase (MAR03983), EC 1.1.1.35
   NAD+ + 20-CoA-20-oxo-18r-hydroxy-LTB4 <-> H+ + NADH + 18,20-dioxo-20-CoA-LTB4  (cytosol)
   Genes: HSD17B10
   Evidence: PMID 12054595
   MetaNetX MNXR103967

56. Prostaglandin-E Synthase (MAR03985), EC 5.3.99.3
   prostaglandin H1 <-> prostaglandin E1  (nucleus)
   Genes: PTGES3
   Evidence: PMID 9115911, 9732298
   Rhea 50439, 50436

57. Carbonyl Reductase (NADPH) (MAR03990), EC 1.1.1.184
   H+ + NADPH + 12-oxo-20-carboxy-LTB4 <-> NADP+ + 12-oxo-10,11-dihydro-20-COOH-LTB4  (mitochondria)
   Genes: DHRS4
   Evidence: PMID 8244977, 9862787
   MetaNetX MNXR103986

58. Carbonyl Reductase (NADPH) (MAR03994), EC 1.1.1.184
   H+ + NADPH + 12-oxo-20-carboxy-LTB4 <-> NADP+ + 12-oxo-10,11-dihydro-20-COOH-LTB4  (peroxisome)
   Genes: DHRS4
   Evidence: PMID 8244977, 9862787
   MetaNetX MNXR103986

59. Formation of 15-Keto-Prostaglandin F2A (MAR09934), EC 1.1.1.141, 1.1.1.196
   NAD+ + prostaglandin F2alpha <-> H+ + NADH + 15-Keto-Prostaglandin F2A  (cytosol)
   Genes: HPGD
   Evidence: PMID 21962087

60. Formation of Thromboxane B2 (MAR10406)
   H2O + thromboxane A2 <-> thromboxane B2  (cytosol)
   Evidence: PMID 21962087
   MetaNetX MNXR104982

Genes: ALOX12B, DHRS4, CBR1, CBR3, GGT5, GGT1, GGTLC2, GGT7, GGTLC1, GGT6, LTC4S, CYP2F1, CYP4F8, CYP4F12, PTGS2, PTGS1, PTGDS, HPGDS, PTGES3, PTGES2, PTGES, PLPP3, ACSL4, ACSL3, ACSL1, ACSL6, ACSL5, SLC27A2, HSD17B10, BAAT, ACOT1, ACOT6, CYP4F22, CYP4F2, CYP4F3, ALOX5, MGST1, GSTZ1, GSTK1, MGST2, MGST3, HPGD